Organism: Homo sapiens
Category: Metabolic

Description:
A triglyceride (TG, triacylglycerol, TAG, or triacylglyceride) is an ester derived from glycerol and three fatty acids. Triglycerides are the main constituents of body fat in humans and other animals, as well as vegetable fat. They are also present in the blood to enable the bidirectional transference of adipose fat and blood glucose from the liver, and are a major component of human skin oils. (Wikipedia) De novo biosynthesis of triglycerides is also known as the phosphatidic acid pathway, and it is mainly associated with the liver and adipose tissue. All membrane-localized enzymes are coloured dark green in the image. First, dihydroxyacetone phosphate (or glycerone phosphate) from glycolysis is used by the cytosolic enzyme glycerol-3-phosphate dehydrogenase [NAD(+)] to synthesize sn-glycerol 3-phosphate. Second, the mitochondrial outer membrane enzyme glycerol-3-phosphate acyltransferase esterifies an acyl-group to the sn-1 position of sn-glycerol 3-phosphate to form 1-acyl-sn-glycerol 3-phosphate (lysophosphatidic acid or LPA). The next three steps are localized to the endoplasmic reticulum membrane. The enzyme 1-acyl-sn-glycerol-3-phosphate acyltransferase converts LPA into phosphatidic acid (1,2-diacyl-sn-glycerol 3-phosphate) by esterifying an acyl-group to the sn-2 position of the glycerol backbone. Next, magnesium-dependent phosphatidate phosphatase catalyzes the conversion of phosphatidic acid into diacylglycerol. Last, the enzyme diacylglycerol O-acyltransferase synthesizes triacylglycerol from diacylglycerol and a fatty acyl-CoA.

Proteins:
Glycerol-3-phosphate acyltransferase 1, mitochondrial (GPAM, Q9HCL2); Glycerol-3-phosphate dehydrogenase [NAD(+)], cytoplasmic (GPD1, P21695); 1-acyl-sn-glycerol-3-phosphate acyltransferase alpha (AGPAT1, Q99943); Diacylglycerol O-acyltransferase 1 (DGAT1, O75907); Phosphatidate phosphatase LPIN1 (LPIN1, Q14693)

Metabolites:
Clupanodonoyl-CoA; Coenzyme A; DG(20:1(11Z)/22:5(7Z,10Z,13Z,16Z,19Z)/0:0); Dihydroxyacetone phosphate; Glycerol 3-phosphate; Gondoyl-CoA; Hydrogen Ion; LPA(20:1(11Z)/0:0); NAD; NADH; Nervonoyl-CoA; PA(20:1(11Z)/22:5(7Z,10Z,13Z,16Z,19Z)); Phosphate; TG(20:1(11Z)/22:5(7Z,10Z,13Z,16Z,19Z)/24:1(15Z)); Water

Reactions and transport:
1. NADH + Dihydroxyacetone phosphate + Hydrogen Ion => NAD + Glycerol 3-phosphate; enzyme: Glycerol-3-phosphate dehydrogenase [NAD(+)], cytoplasmic (GPD1)
2. Gondoyl-CoA + Glycerol 3-phosphate => Coenzyme A + LPA(20:1(11Z)/0:0); enzyme: Glycerol-3-phosphate acyltransferase 1, mitochondrial (GPAM)
3. Clupanodonoyl-CoA + LPA(20:1(11Z)/0:0) => Coenzyme A + PA(20:1(11Z)/22:5(7Z,10Z,13Z,16Z,19Z)); enzyme: 1-acyl-sn-glycerol-3-phosphate acyltransferase alpha (AGPAT1)
4. Water + PA(20:1(11Z)/22:5(7Z,10Z,13Z,16Z,19Z)) => DG(20:1(11Z)/22:5(7Z,10Z,13Z,16Z,19Z)/0:0) + Phosphate; enzyme: Phosphatidate phosphatase LPIN1 (LPIN1)
5. Nervonoyl-CoA + DG(20:1(11Z)/22:5(7Z,10Z,13Z,16Z,19Z)/0:0) => Coenzyme A + TG(20:1(11Z)/22:5(7Z,10Z,13Z,16Z,19Z)/24:1(15Z)); enzyme: Diacylglycerol O-acyltransferase 1 (DGAT1)

Linked pathways:
Glycolysis via Dihydroxyacetone phosphate

References:
PMID 18238778, PMID 21873652, PMID 16214399, PMID 8944226, PMID 24549054, PMID 7772607, PMID 14702039, PMID 17974005

Pathway: De Novo Triacylglycerol Biosynthesis TG(20:1(11Z)/22:5(7Z,10Z,13Z,16Z,19Z)/24:1(15Z)) (SMP0022965, PW023840)